Lipoic acid metabolism in Hoylesella buccalis ATCC 35310
Subsystem of 679190.3 (emmamglass/ProbioticsAndWomensHealth), a genome-scale metabolic model of Hoylesella buccalis ATCC 35310. It holds 3 reactions and 2 genes.
The model file names no subsystems; reactions are grouped by the subsystem or pathway that their identifiers have in BiGG, VMH, KEGG or MetaCyc, so a group may be only a fragment of its pathway.
The model names genes by KEGG entries, such as peo:AS203_07170. These are probably homologs, not this organism's own genes.

1. ATP:lipoate adenylyltransferase, EC 2.7.7.63
   (R)-Lipoic acid + ATP -> PPi + Lipoyl-AMP  (cytosol)
   Genes: peo:AS203_07170

2. rxn07585, EC 2.7.7.63
   Lipoyl-AMP + Apoprotein <-> Protein N6-(lipoyl)lysine + AMP + 2 H+  (cytosol)
   Genes: peo:AS203_07170

3. octanoyl-[acp]:protein N6-octanoyltransferase, EC 2.3.1.181
   Apoprotein + Octanoyl-ACP <-> Protein N6-(octanoyl)lysine + H+ + ACP  (cytosol)
   Genes: pcre:NCTC12858_00622

Genes: peo:AS203_07170, pcre:NCTC12858_00622